# Metabolic pathways - Thermatribacter velox (part 3 of 3)
KEGG pathway tvx01100
Organism: Thermatribacter velox (Prokaryotes > Bacteria > Atribacterota > Thermatribacter)
Derived from the reference map by orthology, which does not show that the pathway is active here.
Only part of this genome's gene assignments is listed here.

[Further reactions]
* (S)-1-Pyrroline-5-carboxylate <=> L-Proline. L-Proline + NAD+ <=> (S)-1-Pyrroline-5-carboxylate + NADH + H+ (R01248, EC 1.5.1.2). Catalysed by pyrroline-5-carboxylate reductase: proC.
* Chorismate <=> Prephenate (R01715, EC 5.4.99.5). Catalysed by chorismate mutase: aroH (QBE54_06875).
* Phenylpyruvate <=> L-Phenylalanine. L-Phenylalanine + 2-Oxoglutarate <=> Phenylpyruvate + L-Glutamate (R00694, EC 2.6.1.9). Catalysed by histidinol-phosphate aminotransferase: hisC.
* Methanol <=> 2-(Methylthio)ethanesulfonate. Methanol + Coenzyme M <=> 2-(Methylthio)ethanesulfonate + H2O (R09098, EC 2.1.1.246). Catalysed by [methyl-Co(III) methanol/glycine betaine-specific corrinoid protein]:coenzyme M methyltransferase: QBE54_03685.
* L-Ornithine <=> D-Ornithine (R00672, EC 5.1.1.12). Catalysed by ornithine racemase: QBE54_06425.
* O-Acetyl-L-serine + Hydrogen sulfide <=> L-Cysteine. O-Acetyl-L-serine + Hydrogen sulfide <=> L-Cysteine + Acetate (R00897, EC 2.5.1.47). Catalysed by cysteine synthase: cysK (QBE54_00530).
* Starch <=> D-Glucose 1-phosphate. Starch + Orthophosphate <=> Amylose + D-Glucose 1-phosphate (R02111, EC 2.4.1.1). Catalysed by glycogen phosphorylase: glgP (QBE54_04870); 4-alpha-glucanotransferase: malQ (QBE54_03235).
* UDP-N-acetyl-alpha-D-glucosamine <=> UDP-N-acetyl-D-mannosamine (R00420, EC 5.1.3.14). Catalysed by UDP-N-acetylglucosamine 2-epimerase (non-hydrolysing): wecB (QBE54_04570).
* Ubiquinone + NADH + H+ => Ubiquinol + NAD+. Ubiquinone + NADH + H+ + 4 H+ <=> Ubiquinol + NAD+ + 4 H+ (R11945, EC 7.1.1.2). Catalysed by NADH-quinone oxidoreductase subunit F: nuoF (QBE54_04030), nuoF (QBE54_04040), nuoF (QBE54_05650).
* D-Ribose 5-phosphate + D-Glyceraldehyde 3-phosphate + L-Glutamine <=> Pyridoxal phosphate. D-Ribose 5-phosphate + D-Glyceraldehyde 3-phosphate + L-Glutamine <=> Pyridoxal phosphate + L-Glutamate + 3 H2O + Orthophosphate (R10089, EC 4.3.3.6). Catalysed by pyridoxal 5'-phosphate synthase pdxS subunit: pdxS (QBE54_07245); pyridoxal 5'-phosphate synthase pdxT subunit: pdxT (QBE54_07250).
* 2-Oxoadipate <=> Glutaryl-CoA. 2-Oxoadipate + CoA + NAD+ <=> Glutaryl-CoA + CO2 + NADH + H+ (R01933, EC 1.2.1.-). Catalysed by dihydrolipoyl dehydrogenase: lpdA.
* Malonyl-[acyl-carrier protein] + Hexadecanoyl-[acp] <=> 3-Oxostearoyl-[acp]. Hexadecanoyl-[acp] + Malonyl-[acyl-carrier protein] <=> 3-Oxostearoyl-[acp] + Acyl-carrier protein + CO2 (R07762, EC 2.3.1.179). Catalysed by 3-oxoacyl-[acyl-carrier-protein] synthase II: fabF.
* 3-Oxostearoyl-[acp] <=> (3R)-3-Hydroxyoctadecanoyl-[acyl-carrier protein]. 3-Oxostearoyl-[acp] + NADPH + H+ <=> (3R)-3-Hydroxyoctadecanoyl-[acyl-carrier protein] + NADP+ (R07763, EC 1.1.1.100). Catalysed by 3-oxoacyl-[acyl-carrier protein] reductase: QBE54_07975.
* (3R)-3-Hydroxyoctadecanoyl-[acyl-carrier protein] <=> (2E)-Octadecenoyl-[acp]. (3R)-3-Hydroxyoctadecanoyl-[acyl-carrier protein] <=> (2E)-Octadecenoyl-[acp] + H2O (R07764, EC 2.3.1.-, 4.2.1.-). Catalysed by 3-hydroxyacyl-[acyl-carrier-protein] dehydratase: fabZ.
* (2E)-Octadecenoyl-[acp] <=> Octadecanoyl-[acyl-carrier protein]. (2E)-Octadecenoyl-[acp] + NADH + H+ <=> Octadecanoyl-[acyl-carrier protein] + NAD+ (R07765, EC 1.3.1.9). Catalysed by enoyl-[acyl-carrier protein] reductase II: fabK.
* Retinol <=> Retinal. Retinol + NAD+ <=> Retinal + NADH + H+ (R02124, EC 1.1.1.1). Catalysed by alcohol dehydrogenase, propanol-preferring: QBE54_10320.
* Pantetheine 4'-phosphate <=> Dephospho-CoA. Dephospho-CoA + H2O <=> Pantetheine 4'-phosphate + AMP (R03036, EC 3.6.1.9). Catalysed by nucleoside triphosphate diphosphatase: mazG (QBE54_11325).
* Propanoyl-CoA <=> Propanoyl phosphate. Propanoyl-CoA + Orthophosphate <=> Propanoyl phosphate + CoA (R00921, EC 2.3.1.8). Catalysed by phosphate acetyltransferase: pta; putative phosphotransacetylase: pduL.
* L-Glutamate <=> L-Glutamine. L-Glutamine + H2O <=> L-Glutamate + Ammonia (R00256, EC 3.5.1.2, 6.3.5.5). Catalysed by carbamoyl-phosphate synthase large subunit: carB; carbamoyl-phosphate synthase small subunit: carA; phosphoribosylformylglycinamidine synthase subunit PurQ / glutaminase: purQ.
* L-Glutamate <=> D-Glutamate (R00260, EC 5.1.1.3). Catalysed by glutamate racemase: murI (QBE54_04510).
* 2-Oxoglutarate <=> L-Glutamate. 2 L-Glutamate + NADP+ <=> L-Glutamine + 2-Oxoglutarate + NADPH + H+ (R00114, EC 1.4.1.13). Catalysed by glutamate synthase (NADPH) small chain: gltA.
* 2-Oxoglutarate <=> L-Glutamate. L-Glutamate + NAD+ + H2O <=> 2-Oxoglutarate + Ammonia + NADH + H+ (R00243, EC 1.4.1.3). Catalysed by glutamate dehydrogenase (NAD(P)+): QBE54_03785.
* Ammonia <=> Hydroxylamine. Ammonia + NAD+ + H2O <=> Hydroxylamine + NADH + H+ (R00143, EC 1.7.99.1). Catalysed by hydroxylamine reductase: hcp (QBE54_05020).
* Pyruvate <=> Acetyl-CoA. Pyruvate + CoA + NAD+ <=> Acetyl-CoA + CO2 + NADH + H+ (R00209, EC 1.2.1.104). Catalysed by dihydrolipoyl dehydrogenase: lpdA.
* L-Cysteine + [Enzyme]-cysteine <=> [Enzyme]-S-sulfanylcysteine. [Enzyme]-cysteine + L-Cysteine <=> [Enzyme]-S-sulfanylcysteine + L-Alanine (R07460, EC 2.8.1.7). Catalysed by cysteine desulfurase: nifS (QBE54_03835).
* Phosphoenolpyruvate <=> Pyruvate. Nucleoside triphosphate + Pyruvate <=> NDP + Phosphoenolpyruvate (R02320, EC 2.7.1.40). Catalysed by pyruvate kinase: pyk.
* Glyoxylate <=> Glycolate. Glycolate + NAD+ <=> Glyoxylate + NADH + H+ (R00717, EC 1.1.1.26). Catalysed by glyoxylate reductase: gyaR.
* 2-Oxoglutarate <=> Succinyl-CoA. 2-Oxoglutarate + CoA + NAD+ <=> Succinyl-CoA + CO2 + NADH + H+ (R08549, EC 1.2.1.105). Catalysed by dihydrolipoyl dehydrogenase: lpdA.
* D-Glutamate <=> D-Glutamine. D-Glutamine + H2O <=> D-Glutamate + Ammonia (R01579, EC 3.5.1.2). Catalysed by phosphoribosylformylglycinamidine synthase subunit PurQ / glutaminase: purQ.
* L-Phenylalanine <=> 2-Phenylacetamide. L-Phenylalanine + Oxygen <=> 2-Phenylacetamide + CO2 (R00698, EC 1.11.1.21). Catalysed by catalase-peroxidase: katG (QBE54_01230).
* Mandelonitrile <=> Prunasin. Prunasin + H2O <=> Mandelonitrile + D-Glucose (R02558, EC 3.2.1.21). Catalysed by beta-glucosidase: QBE54_09620.
* Prunasin <=> Amygdalin. Prunasin + D-Glucose <=> Amygdalin + H2O (R02985, EC 3.2.1.21). Catalysed by beta-glucosidase: QBE54_09620.
* Quercetin <=> Isoquercitrin. Isoquercitrin + H2O <=> Quercetin + beta-D-Glucose (R13065, EC 3.2.1.21). Catalysed by beta-glucosidase: QBE54_09620.
* 4-Coumaryl alcohol <=> p-Hydroxyphenyl lignin (R04007, EC 1.11.1.21). Catalysed by catalase-peroxidase: katG.
* Coniferyl alcohol <=> Guaiacyl lignin (R02596, EC 1.11.1.21). Catalysed by catalase-peroxidase: katG.
* Sinapyl alcohol <=> Syringyl lignin (R03919, EC 1.11.1.21). Catalysed by catalase-peroxidase: katG.
* D-Fructose 6-phosphate <=> D-Fructose 1,6-bisphosphate. Diphosphate + D-Fructose 6-phosphate <=> Orthophosphate + D-Fructose 1,6-bisphosphate (R00764, EC 2.7.1.90). Catalysed by ATP-dependent phosphofructokinase / diphosphate-dependent phosphofructokinase: QBE54_00165, pfp.
* GTP <=> GMP. GTP + H2O <=> GMP + Diphosphate (R00426, EC 3.6.1.9). Catalysed by nucleoside triphosphate diphosphatase: mazG.
* GDP <=> GTP. GTP + Pyruvate <=> GDP + Phosphoenolpyruvate (R00430, EC 2.7.1.40). Catalysed by pyruvate kinase: pyk.
* Guanine <=> GMP. GMP + Diphosphate <=> Guanine + 5-Phospho-alpha-D-ribose 1-diphosphate (R01229, EC 2.4.2.8). Catalysed by hypoxanthine phosphoribosyltransferase: hpt (QBE54_01810), hpt (QBE54_05940).
* Xanthine <=> Xanthosine 5'-phosphate. Xanthosine 5'-phosphate + Diphosphate <=> Xanthine + 5-Phospho-alpha-D-ribose 1-diphosphate (R02142, EC 2.4.2.8). Catalysed by hypoxanthine phosphoribosyltransferase: hpt.
* Xanthosine 5'-phosphate <=> Xanthosine. Xanthosine 5'-phosphate + H2O <=> Xanthosine + Orthophosphate (R02719, EC 3.1.3.5). Catalysed by 5'-nucleotidase: QBE54_01530; 5'/3'-nucleotidase: surE.
* dGTP <=> dGMP. dGTP + H2O <=> dGMP + Diphosphate (R01855, EC 3.6.1.-). Catalysed by XTP/dITP diphosphohydrolase: rdgB (QBE54_10835).
* Deoxyguanosine <=> dGMP. dGMP + H2O <=> Deoxyguanosine + Orthophosphate (R01968, EC 3.1.3.5). Catalysed by 5'-nucleotidase: QBE54_01530; 5'/3'-nucleotidase: surE.
* Tetrahydrofolate <=> Folinic acid. Folinic acid + L-Glutamate <=> Tetrahydrofolate + N-Formyl-L-glutamate (R03189, EC 2.1.2.5). Catalysed by glutamate formiminotransferase / 5-formyltetrahydrofolate cyclo-ligase: ftcD.
* Folinic acid <=> 5,10-Methenyltetrahydrofolate. ATP + Folinic acid + H+ <=> ADP + Orthophosphate + 5,10-Methenyltetrahydrofolate (R02301, EC 6.3.3.2). Catalysed by glutamate formiminotransferase / 5-formyltetrahydrofolate cyclo-ligase: ftcD.
* Tetrahydrofolate <=> 10-Formyltetrahydrofolate. L-Methionyl-tRNA + 10-Formyltetrahydrofolate <=> Tetrahydrofolate + N-Formylmethionyl-tRNA (R03940, EC 2.1.2.9). Catalysed by methionyl-tRNA formyltransferase: fmt (QBE54_06180).
* Tetrahydrofolate <=> 5,10-Methenyltetrahydrofolate. 5'-Phosphoribosylglycinamide + 5,10-Methenyltetrahydrofolate + H2O <=> 5'-Phosphoribosyl-N-formylglycinamide + Tetrahydrofolate (R04326, EC 2.1.2.2). Catalysed by phosphoribosylglycinamide formyltransferase 1: purN.
* Adenosine <=> Adenine. Adenosine + Orthophosphate <=> Adenine + alpha-D-Ribose 1-phosphate (R01561, EC 2.4.2.1). Catalysed by purine-nucleoside/S-methyl-5'-thioadenosine phosphorylase / adenosine deaminase: pgeF.
* ATP <=> AMP. ATP + H2O <=> AMP + Diphosphate (R00087, EC 3.6.1.9). Catalysed by nucleoside triphosphate diphosphatase: mazG.
* dATP <=> dADP. dATP + Pyruvate <=> dADP + Phosphoenolpyruvate (R01138, EC 2.7.1.40). Catalysed by pyruvate kinase: pyk.
* dAMP <=> Deoxyadenosine. dAMP + H2O <=> Deoxyadenosine + Orthophosphate (R02088, EC 3.1.3.5). Catalysed by 5'-nucleotidase: QBE54_01530; 5'/3'-nucleotidase: surE.
* IMP <=> Hypoxanthine. IMP + Diphosphate <=> Hypoxanthine + 5-Phospho-alpha-D-ribose 1-diphosphate (R01132, EC 2.4.2.8). Catalysed by hypoxanthine phosphoribosyltransferase: hpt.
* Dimethylallyl diphosphate <=> tRNA containing 6-isopentenyladenosine. Dimethylallyl diphosphate + tRNA adenine <=> Diphosphate + tRNA containing 6-isopentenyladenosine (R01122, EC 2.5.1.75). Catalysed by tRNA dimethylallyltransferase: miaA (QBE54_06770).
* 3-Methyl-2-oxobutanoic acid <=> [Dihydrolipoyllysine-residue (2-methylpropanoyl)transferase] S-(2-methylpropanoyl)dihydrolipoyllysine. 3-Methyl-2-oxobutanoic acid + Enzyme N6-(lipoyl)lysine <=> [Dihydrolipoyllysine-residue (2-methylpropanoyl)transferase] S-(2-methylpropanoyl)dihydrolipoyllysine + CO2 (R01701, EC 1.2.4.4). Catalysed by 2-oxoisovalerate dehydrogenase E1 component: pdhA.
* 2-Oxobutanoate <=> Propanoyl-CoA. 2 Oxidized ferredoxin + 2-Oxobutanoate + CoA <=> 2 Reduced ferredoxin + Propanoyl-CoA + CO2 + 2 H+ (R01199, EC 1.2.7.1). Catalysed by pyruvate ferredoxin oxidoreductase alpha subunit: porA; pyruvate ferredoxin oxidoreductase beta subunit: QBE54_10735.
* 2-Oxobutanoate <=> 2-(alpha-Hydroxypropyl)thiamine diphosphate. 2-Oxobutanoate + Thiamin diphosphate <=> 2-(alpha-Hydroxypropyl)thiamine diphosphate + CO2 (R10996, EC 1.2.4.4). Catalysed by 2-oxoisovalerate dehydrogenase E1 component: pdhA.
* 2-(alpha-Hydroxypropyl)thiamine diphosphate <=> Enzyme N6-(S-propyldihydrolipoyl)lysine. 2-(alpha-Hydroxypropyl)thiamine diphosphate + Enzyme N6-(lipoyl)lysine <=> Enzyme N6-(S-propyldihydrolipoyl)lysine + Thiamin diphosphate (R10997, EC 1.2.4.4). Catalysed by 2-oxoisovalerate dehydrogenase E1 component: pdhA.
* (S)-3-Methyl-2-oxopentanoic acid <=> [Dihydrolipoyllysine-residue (2-methylpropanoyl)transferase] S-(2-methylbutanoyl)dihydrolipoyllysine. (S)-3-Methyl-2-oxopentanoic acid + Enzyme N6-(lipoyl)lysine <=> [Dihydrolipoyllysine-residue (2-methylpropanoyl)transferase] S-(2-methylbutanoyl)dihydrolipoyllysine + CO2 (R04225, EC 1.2.4.4). Catalysed by 2-oxoisovalerate dehydrogenase E1 component: pdhA.
* CTP <=> CMP. CTP + H2O <=> CMP + Diphosphate (R00515, EC 3.6.1.9). Catalysed by nucleoside triphosphate diphosphatase: mazG.
* CMP <=> Cytidine. CMP + H2O <=> Cytidine + Orthophosphate (R00511, EC 3.1.3.5). Catalysed by 5'-nucleotidase: QBE54_01530; 5'/3'-nucleotidase: surE.
* CDP <=> CMP. ATP + CMP <=> ADP + CDP (R00512, EC 2.7.4.25). Catalysed by CMP/dCMP kinase: cmk (QBE54_06865).
* dUDP <=> dUMP. ATP + dUMP <=> ADP + dUDP (R02098, EC 2.7.4.9). Catalysed by dTMP kinase: tmk.
* L-Serine <=> 5,10-Methylenetetrahydromethanopterin. L-Serine + 5,6,7,8-Tetrahydromethanopterin <=> 5,10-Methylenetetrahydromethanopterin + Glycine + H2O (R09099, EC 2.1.2.1). Catalysed by glycine hydroxymethyltransferase: glyA.
* Uroporphyrinogen I <=> Coproporphyrinogen I. Uroporphyrinogen I <=> Coproporphyrinogen I + 4 CO2 (R04972, EC 4.1.1.37). Catalysed by uroporphyrinogen decarboxylase: QBE54_07515.
* Hydroxyproline <=> L-1-Pyrroline-3-hydroxy-5-carboxylate. Hydroxyproline + NAD+ <=> L-1-Pyrroline-3-hydroxy-5-carboxylate + NADH + H+ (R03291, EC 1.5.1.2). Catalysed by pyrroline-5-carboxylate reductase: proC.
* Hydroxyproline <=> L-1-Pyrroline-3-hydroxy-5-carboxylate. Hydroxyproline + NADP+ <=> L-1-Pyrroline-3-hydroxy-5-carboxylate + NADPH + H+ (R03293, EC 1.5.1.2). Catalysed by pyrroline-5-carboxylate reductase: proC.
* alpha-D-Ribose 1-phosphate <=> D-Ribose 5-phosphate (R01057, EC 5.4.2.7). Catalysed by phosphopentomutase: QBE54_06915.
* UMP <=> UTP. UTP + H2O <=> UMP + Diphosphate (R00662, EC 3.6.1.9). Catalysed by nucleoside triphosphate diphosphatase: mazG.
* UMP <=> Uridine. UMP + H2O <=> Uridine + Orthophosphate (R00963, EC 3.1.3.5). Catalysed by 5'-nucleotidase: QBE54_01530; 5'/3'-nucleotidase: surE.
* 5-Dehydro-L-gluconate <=> D-Tagaturonate (R11772, EC 5.1.-.-). Catalysed by 5-keto-L-gluconate epimerase: iolO (QBE54_02325).
* UDP-N-acetylmuramoyl-L-alanyl-gamma-D-glutamyl-meso-2,6-diaminopimelate <=> UDP-N-acetylmuramoyl-L-alanyl-D-glutamyl-6-carboxy-L-lysyl-D-alanyl-D-alanine. ATP + UDP-N-acetylmuramoyl-L-alanyl-gamma-D-glutamyl-meso-2,6-diaminopimelate + D-Alanyl-D-alanine <=> ADP + Orthophosphate + UDP-N-acetylmuramoyl-L-alanyl-D-glutamyl-6-carboxy-L-lysyl-D-alanyl-D-alanine (R04617, EC 6.3.2.10). Catalysed by UDP-N-acetylmuramoyl-tripeptide--D-alanyl-D-alanine ligase: murF (QBE54_06065).
* UDP-N-acetylmuramoyl-L-alanyl-D-glutamyl-6-carboxy-L-lysyl-D-alanyl-D-alanine <=> Undecaprenyl-diphospho-N-acetylmuramoyl-L-alanyl-D-glutamyl-meso-2,6-diaminopimeloyl-D-alanyl-D-alanine. UDP-N-acetylmuramoyl-L-alanyl-D-glutamyl-6-carboxy-L-lysyl-D-alanyl-D-alanine + di-trans,poly-cis-Undecaprenyl phosphate <=> UMP + Undecaprenyl-diphospho-N-acetylmuramoyl-L-alanyl-D-glutamyl-meso-2,6-diaminopimeloyl-D-alanyl-D-alanine (R05630, EC 2.7.8.13). Catalysed by phospho-N-acetylmuramoyl-pentapeptide-transferase: mraY (QBE54_06070).
* Undecaprenyl-diphospho-N-acetylmuramoyl-L-alanyl-D-glutamyl-meso-2,6-diaminopimeloyl-D-alanyl-D-alanine <=> Undecaprenyl-diphospho-N-acetylmuramoyl-(N-acetylglucosamine)-L-alanyl-D-glutamyl-meso-2,6-diaminopimeloyl-D-alanyl-D-alanine. Undecaprenyl-diphospho-N-acetylmuramoyl-L-alanyl-D-glutamyl-meso-2,6-diaminopimeloyl-D-alanyl-D-alanine + UDP-N-acetyl-alpha-D-glucosamine <=> Undecaprenyl-diphospho-N-acetylmuramoyl-(N-acetylglucosamine)-L-alanyl-D-glutamyl-meso-2,6-diaminopimeloyl-D-alanyl-D-alanine + UDP (R05032, EC 2.4.1.227). Catalysed by UDP-N-acetylglucosamine--N-acetylmuramyl-(pentapeptide) pyrophosphoryl-undecaprenol N-acetylglucosamine transferase: murG (QBE54_06085).
* UDP-glucose <=> D-Glucose 1-phosphate. UDP-glucose + H2O <=> UMP + D-Glucose 1-phosphate (R00287, EC 3.6.1.9). Catalysed by nucleoside triphosphate diphosphatase: mazG.
* Cellobiose <=> D-Glucose. Cellobiose + H2O <=> 2 D-Glucose (R00306, EC 3.2.1.21). Catalysed by beta-glucosidase: QBE54_09620.
* Cellodextrin <=> Cellobiose. Cellodextrin + (n-2) H2O <=> (n-2) D-Glucose + Cellobiose (R02887, EC 3.2.1.21). Catalysed by beta-glucosidase: QBE54_09620.
* beta-D-Glucoside <=> D-Glucose. beta-D-Glucoside + H2O <=> D-Glucose + ROH (R03527, EC 3.2.1.21). Catalysed by beta-glucosidase: QBE54_09620.
* Phenylacetyl-CoA <=> Phenylacetic acid. Phenylacetyl-CoA + H2O <=> Phenylacetic acid + CoA (R09840, EC 3.1.2.-). Catalysed by acyl-CoA thioesterase: QBE54_01745.
* 3-Hydroxyanthranilate <=> Cinnavalininate. 2 3-Hydroxyanthranilate + 4 Oxygen <=> Cinnavalininate + 2 Superoxide + 2 Hydrogen peroxide + 2 H+ (R02670, EC 1.11.1.21). Catalysed by catalase-peroxidase: katG.
* Nicotinate D-ribonucleotide <=> Deamino-NAD+. Deamino-NAD+ + H2O <=> AMP + Nicotinate D-ribonucleotide (R03004, EC 3.6.1.9). Catalysed by nucleoside triphosphate diphosphatase: mazG.
* Nicotinate D-ribonucleotide <=> Nicotinate D-ribonucleoside. Nicotinate D-ribonucleotide + H2O <=> Nicotinate D-ribonucleoside + Orthophosphate (R03346, EC 3.1.3.5). Catalysed by 5'-nucleotidase: QBE54_01530; 5'/3'-nucleotidase: surE.
* dGDP <=> dGTP. dGTP + Pyruvate <=> dGDP + Phosphoenolpyruvate (R01858, EC 2.7.1.40). Catalysed by pyruvate kinase: pyk.
* dGDP <=> dGMP. ATP + dGMP <=> ADP + dGDP (R02090, EC 2.7.4.8). Catalysed by guanylate kinase: gmk.
* dCDP <=> dCMP. ATP + dCMP <=> ADP + dCDP (R01665, EC 2.7.4.25). Catalysed by CMP/dCMP kinase: cmk.
* Links Enzyme N6-(lipoyl)lysine + 4-Methyl-2-oxopentanoate and [Dihydrolipoyllysine-residue (2-methylpropanoyl)transferase] S-(3-methylbutanoyl)dihydrolipoyllysine. 4-Methyl-2-oxopentanoate + Enzyme N6-(lipoyl)lysine <=> [Dihydrolipoyllysine-residue (2-methylpropanoyl)transferase] S-(3-methylbutanoyl)dihydrolipoyllysine + CO2 (R01702, EC 1.2.4.4). Catalysed by 2-oxoisovalerate dehydrogenase E1 component: pdhA.
* L-Alanine <=> D-Alanine (R00401, EC 5.1.1.1). Catalysed by alanine racemase: alr (QBE54_06455).
* Indole <=> L-Tryptophan. L-Serine + Indole <=> L-Tryptophan + H2O (R00674, EC 4.2.1.20). Catalysed by tryptophan synthase alpha chain: trpA.
* O-Phospho-L-serine <=> L-Cysteine. O-Phospho-L-serine + Hydrogen sulfide <=> L-Cysteine + Orthophosphate (R07274, EC 2.5.1.47). Catalysed by cysteine synthase: cysK.
* Thiamine <=> 5-(2-Hydroxyethyl)-4-methylthiazole + 4-Amino-5-hydroxymethyl-2-methylpyrimidine. Thiamine + H2O <=> 4-Amino-5-hydroxymethyl-2-methylpyrimidine + 5-(2-Hydroxyethyl)-4-methylthiazole + H+ (R02133, EC 3.5.99.2). Catalysed by thiaminase (transcriptional activator TenA): QBE54_04885.
* 4-Amino-5-aminomethyl-2-methylpyrimidine <=> 4-Amino-5-hydroxymethyl-2-methylpyrimidine. 4-Amino-5-aminomethyl-2-methylpyrimidine + H2O <=> 4-Amino-5-hydroxymethyl-2-methylpyrimidine + Ammonia (R09993, EC 3.5.99.2). Catalysed by thiaminase (transcriptional activator TenA): QBE54_04885.
* dTTP <=> dTMP. dTTP + H2O <=> dTMP + Diphosphate (R11323, EC 3.6.1.9). Catalysed by nucleoside triphosphate diphosphatase: mazG.
* Thymidine <=> dTMP. dTMP + H2O <=> Thymidine + Orthophosphate (R01569, EC 3.1.3.5). Catalysed by 5'-nucleotidase: QBE54_01530; 5'/3'-nucleotidase: surE.
* Maltose <=> D-Glucose. Amylose + n D-Glucose <=> n Maltose (R05196, EC 2.4.1.25). Catalysed by 4-alpha-glucanotransferase: malQ.
* Naringenin <=> Naringenin 7-O-beta-D-glucoside. Naringenin 7-O-beta-D-glucoside + H2O <=> Naringenin + beta-D-Glucose (R13081, EC 3.2.1.21). Catalysed by beta-glucosidase: QBE54_09620.
* (S)-4-Hydroxymandelonitrile <=> Dhurrin. Dhurrin + H2O <=> (S)-4-Hydroxymandelonitrile + beta-D-Glucose (R10035, EC 3.2.1.21). Catalysed by beta-glucosidase: QBE54_09620.
* D-Tagatose 6-phosphate <=> D-Tagatose 1,6-bisphosphate. D-Tagatose 6-phosphate + ATP <=> D-Tagatose 1,6-bisphosphate + ADP (R03236, EC 2.7.1.11). Catalysed by ATP-dependent phosphofructokinase / diphosphate-dependent phosphofructokinase: QBE54_00165, pfp.
* Glycerone <=> Glycerone phosphate. Phosphoenolpyruvate + Glycerone <=> Pyruvate + Glycerone phosphate (R01012, EC 2.7.1.121). Catalysed by phosphoenolpyruvate---glycerone phosphotransferase subunit DhaK: dhaK (QBE54_08460), dhaK (QBE54_09260); phosphoenolpyruvate---glycerone phosphotransferase subunit DhaL: dhaL (QBE54_08465), dhaL (QBE54_09255).
* Glycerone <=> Glycerol. Glycerol + NAD+ <=> Glycerone + NADH + H+ (R01034, EC 1.1.1.6). Catalysed by glycerol dehydrogenase: QBE54_09315.
* 3,4-Dihydroxymandelaldehyde <=> 3,4-Dihydroxyphenylethyleneglycol. 3,4-Dihydroxyphenylethyleneglycol + NAD+ <=> 3,4-Dihydroxymandelaldehyde + NADH + H+ (R04880, EC 1.1.1.1). Catalysed by alcohol dehydrogenase, propanol-preferring: QBE54_10320.
* Raffinose <=> Sucrose. Raffinose + H2O <=> D-Galactose + Sucrose (R01103, EC 3.2.1.22). Catalysed by alpha-galactosidase: melA (QBE54_07500).
* Melibiose <=> D-Glucose. Melibiose + H2O <=> D-Galactose + D-Glucose (R01101, EC 3.2.1.22). Catalysed by alpha-galactosidase: melA.
* D-Gal alpha 1->6D-Gal alpha 1->6D-Glucose <=> D-Galactose. D-Gal alpha 1->6D-Gal alpha 1->6D-Glucose + H2O <=> D-Galactose + Melibiose (R05549, EC 3.2.1.22). Catalysed by alpha-galactosidase: melA.
* Raffinose <=> Stachyose. Stachyose + H2O <=> Raffinose + D-Galactose (R03634, EC 3.2.1.22). Catalysed by alpha-galactosidase: melA.
* sn-Glycerol 3-phosphate <=> Glycerol. ATP + Glycerol <=> ADP + sn-Glycerol 3-phosphate (R00847, EC 2.7.1.30). Catalysed by glycerol kinase: glpK (QBE54_01350), glpK (QBE54_10615).
* sn-Glycerol 3-phosphate <=> 1-Acyl-sn-glycerol 3-phosphate. Acyl phosphate + sn-Glycerol 3-phosphate <=> 1-Acyl-sn-glycerol 3-phosphate + Orthophosphate (R12241, EC 2.3.1.275). Catalysed by acyl phosphate:glycerol-3-phosphate acyltransferase: plsY (QBE54_07450).
* N-Acetyl-D-glucosamine 6-phosphate <=> D-Glucosamine 6-phosphate. N-Acetyl-D-glucosamine 6-phosphate + H2O <=> D-Glucosamine 6-phosphate + Acetate (R02059, EC 3.5.1.25). Catalysed by N-acetylglucosamine-6-phosphate deacetylase: nagA (QBE54_07650), nagA (QBE54_09600).
* Lactosylceramide <=> Globotriaosylceramide. H2O + Globotriaosylceramide <=> D-Galactose + Lactosylceramide (R05961, EC 3.2.1.22). Catalysed by alpha-galactosidase: melA.
* ITP <=> IMP. ITP + H2O <=> IMP + Diphosphate (R00720, EC 3.6.1.66). Catalysed by XTP/dITP diphosphohydrolase: rdgB; nucleoside triphosphate diphosphatase: mazG.
* Ethanol <=> Acetaldehyde. Ethanol + NAD+ <=> Acetaldehyde + NADH + H+ (R00754, EC 1.1.1.1). Catalysed by alcohol dehydrogenase, propanol-preferring: QBE54_10320.
* D-Ribose <=> D-Ribose 5-phosphate. ATP + D-Ribose <=> ADP + D-Ribose 5-phosphate (R01051, EC 2.7.1.15). Catalysed by ribokinase: rbsK (QBE54_07135).
* Deoxycytidine <=> dCMP. dCMP + H2O <=> Deoxycytidine + Orthophosphate (R01664, EC 3.1.3.5). Catalysed by 5'-nucleotidase: QBE54_01530; 5'/3'-nucleotidase: surE.
* Nicotinamide-beta-riboside <=> Nicotinamide D-ribonucleotide. Nicotinamide D-ribonucleotide + H2O <=> Nicotinamide-beta-riboside + Orthophosphate (R02323, EC 3.1.3.5). Catalysed by 5'-nucleotidase: QBE54_01530; 5'/3'-nucleotidase: surE.
* Nicotinamide D-ribonucleotide <=> NAD+. NAD+ + H2O <=> AMP + Nicotinamide D-ribonucleotide (R00103, EC 3.6.1.9). Catalysed by nucleoside triphosphate diphosphatase: mazG.
* Nicotinamide D-ribonucleotide <=> NAD+. ATP + Nicotinamide D-ribonucleotide <=> Diphosphate + NAD+ (R00137, EC 2.7.7.18). Catalysed by nicotinate-nucleotide adenylyltransferase: nadD.
* Deoxyuridine <=> dUMP. dUMP + H2O <=> Deoxyuridine + Orthophosphate (R02102, EC 3.1.3.5). Catalysed by 5'-nucleotidase: QBE54_01530; 5'/3'-nucleotidase: surE.
* Deoxyuridine <=> Uracil. Deoxyuridine + Orthophosphate <=> Uracil + 2-Deoxy-D-ribose 1-phosphate (R02484, EC 2.4.2.3). Catalysed by uridine phosphorylase: udp.
* 2-Deoxy-D-ribose 1-phosphate <=> 2-Deoxy-D-ribose 5-phosphate (R02749, EC 5.4.2.7). Catalysed by phosphopentomutase: QBE54_06915.
* 2-Deoxy-D-ribose 5-phosphate <=> D-Glyceraldehyde 3-phosphate. 2-Deoxy-D-ribose 5-phosphate <=> D-Glyceraldehyde 3-phosphate + Acetaldehyde (R01066, EC 4.1.2.4). Catalysed by deoxyribose-phosphate aldolase: deoC (QBE54_02505), deoC (QBE54_10670).
* 2-Deoxy-D-ribose 5-phosphate <=> Deoxyribose. 2-Deoxy-D-ribose 5-phosphate + ADP <=> Deoxyribose + ATP (R02750, EC 2.7.1.15, 2.7.1.229). Catalysed by ribokinase: rbsK; deoxyribokinase: rbsK (QBE54_01265).
* 3-Oxoacyl-[acyl-carrier protein] <=> (3R)-3-Hydroxyacyl-[acyl-carrier protein]. (3R)-3-Hydroxyacyl-[acyl-carrier protein] + NADP+ <=> 3-Oxoacyl-[acyl-carrier protein] + NADPH + H+ (R02767, EC 1.1.1.100). Catalysed by 3-oxoacyl-[acyl-carrier protein] reductase: QBE54_07975.
* (3R)-3-Hydroxyacyl-[acyl-carrier protein] <=> trans-2,3-Dehydroacyl-[acyl-carrier protein]. (3R)-3-Hydroxyacyl-[acyl-carrier protein] <=> trans-2,3-Dehydroacyl-[acyl-carrier protein] + H2O (R10208, EC 4.2.1.59). Catalysed by 3-hydroxyacyl-[acyl-carrier-protein] dehydratase: fabZ.
* UDP-N-acetylmuramoyl-L-alanine <=> UDP-N-acetylmuramoyl-L-alanyl-D-glutamate. ATP + UDP-N-acetylmuramoyl-L-alanine + D-Glutamate <=> ADP + Orthophosphate + UDP-N-acetylmuramoyl-L-alanyl-D-glutamate (R02783, EC 6.3.2.9). Catalysed by UDP-N-acetylmuramoylalanine--D-glutamate ligase: murD (QBE54_06075).
* UDP-N-acetylmuramoyl-L-alanyl-gamma-D-glutamyl-L-lysine <=> UDPMurNAc(oyl-L-Ala-D-gamma-Glu-L-Lys-D-Ala-D-Ala). ATP + UDP-N-acetylmuramoyl-L-alanyl-gamma-D-glutamyl-L-lysine + D-Alanyl-D-alanine <=> ADP + Orthophosphate + UDPMurNAc(oyl-L-Ala-D-gamma-Glu-L-Lys-D-Ala-D-Ala) (R04573, EC 6.3.2.10). Catalysed by UDP-N-acetylmuramoyl-tripeptide--D-alanyl-D-alanine ligase: murF.
* UDPMurNAc(oyl-L-Ala-D-gamma-Glu-L-Lys-D-Ala-D-Ala) <=> MurAc(oyl-L-Ala-D-gamma-Glu-L-Lys-D-Ala-D-Ala)-diphospho-undecaprenol. UDPMurNAc(oyl-L-Ala-D-gamma-Glu-L-Lys-D-Ala-D-Ala) + di-trans,poly-cis-Undecaprenyl phosphate <=> UMP + MurAc(oyl-L-Ala-D-gamma-Glu-L-Lys-D-Ala-D-Ala)-diphospho-undecaprenol (R05629, EC 2.7.8.13). Catalysed by phospho-N-acetylmuramoyl-pentapeptide-transferase: mraY.
* MurAc(oyl-L-Ala-D-gamma-Glu-L-Lys-D-Ala-D-Ala)-diphospho-undecaprenol <=> Undecaprenyl-diphospho-N-acetylmuramoyl-(N-acetylglucosamine)-L-alanyl-gamma-D-glutamyl-L-lysyl-D-alanyl-D-alanine. MurAc(oyl-L-Ala-D-gamma-Glu-L-Lys-D-Ala-D-Ala)-diphospho-undecaprenol + UDP-N-acetyl-alpha-D-glucosamine <=> Undecaprenyl-diphospho-N-acetylmuramoyl-(N-acetylglucosamine)-L-alanyl-gamma-D-glutamyl-L-lysyl-D-alanyl-D-alanine + UDP (R05662, EC 2.4.1.227). Catalysed by UDP-N-acetylglucosamine--N-acetylmuramyl-(pentapeptide) pyrophosphoryl-undecaprenol N-acetylglucosamine transferase: murG.
* XTP <=> Xanthosine 5'-phosphate. XTP + H2O <=> Xanthosine 5'-phosphate + Diphosphate (R02720, EC 3.6.1.66). Catalysed by XTP/dITP diphosphohydrolase: rdgB.
* UDP-N-acetylmuramoyl-L-alanine <=> UDP-N-acetylmuramate. ATP + UDP-N-acetylmuramate + L-Alanine <=> ADP + Orthophosphate + UDP-N-acetylmuramoyl-L-alanine (R03193, EC 6.3.2.8). Catalysed by UDP-N-acetylmuramate--alanine ligase: murC (QBE54_06090).
* 3'-AMP <=> Adenosine. 3'-AMP + H2O <=> Adenosine + Orthophosphate (R01562, EC 3.1.3.6). Catalysed by 5'/3'-nucleotidase: surE.
* 3'-UMP <=> Uridine. 3'-UMP + H2O <=> Uridine + Orthophosphate (R01877, EC 3.1.3.6). Catalysed by 5'/3'-nucleotidase: surE.
* Carbamate <=> Carbamoyl phosphate. ATP + Carbamate <=> ADP + Carbamoyl phosphate (R01395, EC 6.3.5.5). Catalysed by carbamoyl-phosphate synthase large subunit: carB; carbamoyl-phosphate synthase small subunit: carA.
* D-Allose 6-phosphate <=> D-Allulose 6-phosphate (R09030, EC 5.3.1.6). Catalysed by ribose 5-phosphate isomerase B: rpiB.
* Glutaminyl-tRNA <=> L-Glutamyl-tRNA(Gln). Glutaminyl-tRNA + L-Glutamate + Orthophosphate + ADP <=> L-Glutamyl-tRNA(Gln) + L-Glutamine + ATP + H2O (R03905, EC 6.3.5.7). Catalysed by aspartyl-tRNA(Asn)/glutamyl-tRNA(Gln) amidotransferase subunit A: gatA (QBE54_06510); aspartyl-tRNA(Asn)/glutamyl-tRNA(Gln) amidotransferase subunit B: gatB (QBE54_06515); aspartyl-tRNA(Asn)/glutamyl-tRNA(Gln) amidotransferase subunit C: gatC (QBE54_06505).
* L-Glutamyl-tRNA(Gln) <=> L-Glutamate. ATP + L-Glutamate + tRNA(Gln) <=> AMP + Diphosphate + L-Glutamyl-tRNA(Gln) (R03651, EC 6.1.1.24). Catalysed by nondiscriminating glutamyl-tRNA synthetase: gltX.
* 3'-CMP <=> Cytidine. 3'-CMP + H2O <=> Cytidine + Orthophosphate (R02370, EC 3.1.3.6). Catalysed by 5'/3'-nucleotidase: surE.
* alpha-D-Galactosyl-(1->4)-beta-D-galactosyl-(1->4)-beta-D-glucosyl-(1<->1)-ceramide <=> Lactosylceramide. alpha-D-Galactosyl-(1->4)-beta-D-galactosyl-(1->4)-beta-D-glucosyl-(1<->1)-ceramide + H2O <=> D-Galactose + Lactosylceramide (R03618, EC 3.2.1.22). Catalysed by alpha-galactosidase: melA.
* Guanosine 3'-phosphate <=> Guanosine. Guanosine 3'-phosphate + H2O <=> Guanosine + Orthophosphate (R02148, EC 3.1.3.6). Catalysed by 5'/3'-nucleotidase: surE.
* trans-3-Chloroallyl aldehyde <=> trans-3-Chloro-2-propene-1-ol. trans-3-Chloro-2-propene-1-ol + NAD+ <=> trans-3-Chloroallyl aldehyde + NADH + H+ (R05233, EC 1.1.1.1). Catalysed by alcohol dehydrogenase, propanol-preferring: QBE54_10320.
* cis-3-Chloroallyl aldehyde <=> cis-3-Chloro-2-propene-1-ol. cis-3-Chloro-2-propene-1-ol + NAD+ <=> cis-3-Chloroallyl aldehyde + NADH + H+ (R05234, EC 1.1.1.1). Catalysed by alcohol dehydrogenase, propanol-preferring: QBE54_10320.
* Cobalt-precorrin 3 <=> Cobalt-precorrin 4. Cobalt-precorrin 3 + S-Adenosyl-L-methionine <=> Cobalt-precorrin 4 + S-Adenosyl-L-homocysteine (R05809, EC 2.1.1.131). Catalysed by cobalt-precorrin 5A hydrolase / cobalt-factor III methyltransferase / precorrin-3B C17-methyltransferase: QBE54_09090.
* Linamarin <=> Acetone cyanohydrin. Linamarin + H2O <=> Acetone cyanohydrin + beta-D-Glucose (R10040, EC 3.2.1.21). Catalysed by beta-glucosidase: QBE54_09620.
* (S)-2-Aminobutanoate <=> 2-Oxobutanoate. (S)-2-Aminobutanoate + 2-Oxoglutarate <=> 2-Oxobutanoate + L-Glutamate (R10991, EC 2.6.1.42). Catalysed by branched-chain amino acid aminotransferase: ilvE.
* Acyl-[acyl-carrier protein] <=> Acyl phosphate. Acyl-[acyl-carrier protein] + Orthophosphate <=> Acyl phosphate + Acyl-carrier protein (R12240, EC 2.3.1.274). Catalysed by phosphate acyltransferase: plsX (QBE54_06245).
* Daidzin <=> Daidzein. Daidzin + H2O <=> Daidzein + beta-D-Glucose (R13051, EC 3.2.1.21). Catalysed by beta-glucosidase: QBE54_09620.
* Acyl-[acyl-carrier protein] + Malonyl-[acyl-carrier protein] <=> 3-Oxoacyl-[acyl-carrier protein] + CO2 + Acyl-carrier protein (R02768, EC 2.3.1.179). Catalysed by 3-oxoacyl-[acyl-carrier-protein] synthase II: fabF.

[Other genes on the map]
* atpF (QBE54_04600): F-type H+-transporting ATPase subunit b [K02109]
* atpE (QBE54_04605): F-type H+-transporting ATPase subunit c [K02110]
* atpD (QBE54_04580): F-type H+/Na+-transporting ATPase subunit beta [K02112; EC 7.1.2.2, 7.2.2.1]
* atpC (QBE54_04575): F-type H+-transporting ATPase subunit epsilon [K02114]
* QBE54_04585: F0F1 ATP synthase subunit gamma [K02115]
* QBE54_01935: V-type ATPase 116kDa subunit family protein [K02123]
* pbpC (QBE54_01995): penicillin-binding protein 1C [K05367; EC 2.4.99.28]
* mrdA (QBE54_04080): penicillin-binding protein 2 [K05515; EC 3.4.16.4]
* QBE54_05885: methoxylated aromatic compound---corrinoid protein Co-methyltransferase [K25916; EC 2.1.1.382]

[Modules complete in this genome]
* Lysine biosynthesis, DAP aminotransferase pathway, aspartate => lysine (M00527)
* Valine/isoleucine biosynthesis, pyruvate => valine / 2-oxobutanoate => isoleucine (M00019)
* Cysteine biosynthesis, serine => cysteine (M00021)
* Shikimate pathway, phosphoenolpyruvate + erythrose-4P => chorismate (M00022)
* Histidine biosynthesis, PRPP => histidine (M00026)
* Ornithine biosynthesis, glutamate => ornithine (M00028)
* De novo purine biosynthesis, PRPP + glutamine => IMP (M00048)
* Formaldehyde assimilation, ribulose monophosphate pathway (M00345)
* Glycolysis, core module involving three-carbon compounds (M00002)
* Glycolysis (Embden-Meyerhof pathway), glucose => pyruvate (M00001)
* Pentose phosphate pathway, non-oxidative phase, fructose-6P => ribose-5P (M00007)
* Proline biosynthesis, glutamate => proline (M00015)
* Coenzyme A biosynthesis, pantothenate => CoA (M00120)
* UDP-Glc biosynthesis, Glc => UDP-Glc (M00549)
* Phosphate acetyltransferase-acetate kinase pathway, acetyl-CoA => acetate (M00579)
* Leucine biosynthesis, 2-oxoisovalerate => 2-oxoisocaproate (M00432)
* Fatty acid biosynthesis, elongation (M00083)
* dTDP-L-Rha biosynthesis, Glc-1P => dTDP-L-Rha (M00793)
* Glycogen biosynthesis, glucose-1P => glycogen/starch (M00854)
* Lipoic acid biosynthesis, plants and bacteria, octanoyl-ACP => dihydrolipoyl-E2/H (M00881)
* Pyridoxal phosphate biosynthesis, R5P + glyceraldehyde-3P + glutamine => pyridoxal-P (M00916)
* Thiamine salvage pathway, HMP/HET => TMP (M00899)
